One subsystem of SRR9220375.asm1 (Gibbons-Lab/2021_microbiome_course_data), a genome-scale metabolic model of an organism or community that the file does not name: 162 reactions and 40 genes.
The model file names no subsystems; reactions are grouped by the subsystem or pathway that their identifiers have in BiGG, VMH, KEGG or MetaCyc, so a group may be only a fragment of its pathway.

1. 2 acyl acyl carrier protein glycerophospho glycerol acyltransferase  n C160
   2-Acyl-sn-glycero-3-phosphoglycerol (n-C16:1) + Cis-hexadec-9-enoyl-[acyl-carrier protein] (n-C16:1) → Acyl carrier protein + Phosphatidylglycerol (dihexadec-9-enoyl, n-C16:1)  (cytosol)
   Genes: k141_695_115

2. 2 acyl acyl carrier protein glycerophospho glycerol acyltransferase  n C160
   2-Acyl-sn-glycero-3-phosphoethanolamine (n-C16:1) + Cis-hexadec-9-enoyl-[acyl-carrier protein] (n-C16:1) → Acyl carrier protein + Phosphatidylethanolamine (dihexadec-9enoyl, n-C16:1)  (cytosol)
   Genes: k141_695_115

3. 2-acyl-glycerophospho-ethanolamine acyltransferase (n-C14:0)
   2-Acyl-sn-glycero-3-phosphoethanolamine (n-C14:0) + ATP + Tetradecanoate (n-C14:0) → AMP + Phosphatidylethanolamine (ditetradecanoyl, n-C14:0) + Diphosphate  (cytosol)
   Genes: k141_1106_4 or k141_695_114

4. 2-acyl-glycerophospho-ethanolamine acyltransferase (n-C16:0), EC 2.3.1.40
   2-Acyl-sn-glycero-3-phosphoethanolamine (n-C16:0) + ATP + Hexadecanoate (n-C16:0) → AMP + Phosphatidylethanolamine (dihexadecanoyl, n-C16:0) + Diphosphate  (cytosol)
   Genes: k141_1106_4 or k141_695_114

5. 2-acyl-glycerophospho-ethanolamine acyltransferase (n-C18:0), EC 2.3.1.40
   2-Acyl-sn-glycero-3-phosphoethanolamine (n-C18:0) + ATP + Octadecanoate (n-C18:0) → AMP + Phosphatidylethanolamine (dioctadecanoyl, n-C18:0) + Diphosphate  (cytosol)
   Genes: k141_1106_4 or k141_695_114

6. 2-acyl-glycerophospho-ethanolamine acyltransferase (n-C18:1)
   2-Acyl-sn-glycero-3-phosphoethanolamine (n-C18:1) + ATP + Octadecenoate (n-C18:1) → AMP + Phosphatidylethanolamine (dioctadec-11-enoyl, n-C18:1) + Diphosphate  (cytosol)
   Genes: k141_1106_4 or k141_695_114

7. 2-acyl-glycerophospho-glycerol acyltransferase (n-C14:0)
   2-Acyl-sn-glycero-3-phosphoglycerol (n-C14:0) + ATP + Tetradecanoate (n-C14:0) → AMP + Phosphatidylglycerol (ditetradecanoyl, n-C14:0) + Diphosphate  (cytosol)
   Genes: k141_1106_4 or k141_695_114

8. 2-acyl-glycerophospho-glycerol acyltransferase (n-C16:0)
   2-Acyl-sn-glycero-3-phosphoglycerol (n-C16:0) + ATP + Hexadecanoate (n-C16:0) → AMP + Phosphatidylglycerol (dihexadecanoyl, n-C16:0) + Diphosphate  (cytosol)
   Genes: k141_1106_4 or k141_695_114

9. Cardiolipin synthase (n-C16:0)
   2 Phosphatidylglycerol (dihexadecanoyl, n-C16:0) ⇌ Cardiolipin (tetrahexadecanoyl, n-C16:0) + Glycerol  (cytosol)
   Genes: k141_1541_3

10. 2-acyl-glycerophospho-glycerol acyltransferase (n-C18:0)
   2-Acyl-sn-glycero-3-phosphoglycerol (n-C18:0) + ATP + Octadecanoate (n-C18:0) → AMP + Phosphatidylglycerol (dioctadecanoyl, n-C18:0) + Diphosphate  (cytosol)
   Genes: k141_1106_4 or k141_695_114

11. 2-acyl-glycerophospho-glycerol acyltransferase (n-C18:1)
   2-Acyl-sn-glycero-3-phosphoglycerol (n-C18:1) + ATP + Octadecenoate (n-C18:1) → AMP + Phosphatidylglycerol (dioctadec-11-enoyl, n-C18:1) + Diphosphate  (cytosol)
   Genes: k141_1106_4 or k141_695_114

12. Acyl-(acyl carrier protein):phosphate acyltransferase (C12:0)
   Dodecanoyl-ACP (n-C12:0ACP) + H+ + Phosphate → Acyl carrier protein + Dodecanoly-phosphate (n-C12:0)  (cytosol)
   Genes: k141_368_423 or (k141_368_419 and k141_368_423)

13. Acyl-phosphate:glycerol-3-phosphate acyltransferase (C12:0)
   Dodecanoly-phosphate (n-C12:0) + Glycerol 3-phosphate → 1-dodecanoyl-sn-glycerol 3-phosphate + H+ + Phosphate  (cytosol)
   Genes: k141_972_72

14. 1-tetradecanoyl-sn-glycerol 3-phosphate O-acyltransferase (n-C12:0), EC 2.3.1.51
   1-dodecanoyl-sn-glycerol 3-phosphate + Dodecanoyl-ACP (n-C12:0ACP) → Acyl carrier protein + 1,2-didodecanoyl-sn-glycerol 3-phosphate  (cytosol)
   Genes: k141_744_2 or k141_972_23

15. CDP-diacylglycerol synthetase (n-C12:0), EC 2.7.7.41
   CTP + H+ + 1,2-didodecanoyl-sn-glycerol 3-phosphate → CDP-1,2-didodecanoylglycerol + Diphosphate  (cytosol)
   Genes: k141_1472_3 or k141_1531_217 or k141_414_3

16. CDP-Diacylglycerol pyrophostatase (n-C12:0), EC 3.6.1.26
   CDP-1,2-didodecanoylglycerol + H2O → CMP + 2 H+ + 1,2-didodecanoyl-sn-glycerol 3-phosphate  (cytosol)
   Genes: k141_685_63

17. Phosphatidate phosphatase (n-C12:0)
   H2O + 1,2-didodecanoyl-sn-glycerol 3-phosphate → 1,2-Diacyl-sn-glycerol (didodecanoyl, n-C12:0) + Phosphate  (cytosol)
   Genes: k141_368_78

18. Diacylglycerol kinase (n-C12:0)
   1,2-Diacyl-sn-glycerol (didodecanoyl, n-C12:0) + ATP → ADP + H+ + 1,2-didodecanoyl-sn-glycerol 3-phosphate  (cytosol)
   Genes: k141_1658_3 or k141_594_11 or k141_925_108

19. Phosphatidylglycerol synthase (n-C12:0), EC 2.7.8.5
   CDP-1,2-didodecanoylglycerol + Glycerol 3-phosphate → CMP + H+ + Phosphatidylglycerophosphate (didodecanoyl, n-C12:0)  (cytosol)
   Genes: k141_606_105

20. Phosphatidylglycerol phosphate phosphatase (n-C14:0), EC 3.1.3.27
   H2O + Phosphatidylglycerophosphate (didodecanoyl, n-C12:0) → Phosphatidylglycerol (didodecanoyl, n-C12:0) + Phosphate  (cytosol)
   Genes: k141_1320_86 or k141_368_78

21. Phosphatidylserine syntase (n-C12:0), EC 2.7.8.8
   CDP-1,2-didodecanoylglycerol + L-Serine → CMP + H+ + Phosphatidylserine (didodecanoyl, n-C12:0)  (cytosol)
   Genes: k141_207_2 or k141_550_315

22. Phosphatidylserine decarboxylase (n-C12:0), EC 4.1.1.65
   H+ + Phosphatidylserine (didodecanoyl, n-C12:0) → CO2 + Phosphatidylethanolamine (didodecanoyl, n-C12:0)  (cytosol)
   Genes: k141_1073_92 or k141_207_1

23. Acylphosphatase (C12:0)
   Dodecanoly-phosphate (n-C12:0) + H2O → Dodecanoate (n-C12:0) + 2 H+ + Phosphate  (cytosol)
   Genes: k141_368_526

24. 2-acyl-glycerophospho-ethanolamine acyltransferase (n-C12:0)
   2-Acyl-sn-glycero-3-phosphoethanolamine (n-C12:0) + ATP + Dodecanoate (n-C12:0) → AMP + Phosphatidylethanolamine (didodecanoyl, n-C12:0) + Diphosphate  (cytosol)
   Genes: k141_1106_4 or k141_695_114

25. 2-acyl-glycerophospho-glycerol acyltransferase (n-C12:0)
   2-Acyl-sn-glycero-3-phosphoglycerol (n-C12:0) + ATP + Dodecanoate (n-C12:0) → AMP + Phosphatidylglycerol (didodecanoyl, n-C12:0) + Diphosphate  (cytosol)
   Genes: k141_1106_4 or k141_695_114

26. Acyl-(acyl carrier protein):phosphate acyltransferase (C14:1)
   H+ + Phosphate + Cis-tetradec-7-enoyl-[acyl-carrier protein] (n-C14:1) → Acyl carrier protein + Tetradecanoyl-phosphate (n-C14:1)  (cytosol)
   Genes: k141_368_423 or (k141_368_419 and k141_368_423)

27. Acyl-phosphate:glycerol-3-phosphate acyltransferase (C14:1)
   Glycerol 3-phosphate + Tetradecanoyl-phosphate (n-C14:1) → 1-tetradec-7-enoyl-sn-glycerol 3-phosphate + H+ + Phosphate  (cytosol)
   Genes: k141_972_72

28. 1-tetradec-7-enoyl-sn-glycerol 3-phosphate O-acyltransferase (n-C14:1), EC 2.3.1.51
   1-tetradec-7-enoyl-sn-glycerol 3-phosphate + Cis-tetradec-7-enoyl-[acyl-carrier protein] (n-C14:1) → Acyl carrier protein + 1,2-ditetradec-7-enoyl-sn-glycerol 3-phosphate  (cytosol)
   Genes: k141_744_2 or k141_972_23

29. CDP-diacylglycerol synthetase (n-C14:1), EC 2.7.7.41
   CTP + H+ + 1,2-ditetradec-7-enoyl-sn-glycerol 3-phosphate → CDP-1,2-ditetradec-7-enoylglycerol + Diphosphate  (cytosol)
   Genes: k141_1531_217 or k141_414_3

30. CDP-Diacylglycerol pyrophostatase (n-C14:1), EC 3.6.1.26
   CDP-1,2-ditetradec-7-enoylglycerol + H2O → CMP + 2 H+ + 1,2-ditetradec-7-enoyl-sn-glycerol 3-phosphate  (cytosol)
   Genes: k141_685_63

31. Phosphatidate phosphatase (n-C14:1)
   H2O + 1,2-ditetradec-7-enoyl-sn-glycerol 3-phosphate → 1,2-Diacyl-sn-glycerol (ditetradec-7-enoyl, n-C14:1) + Phosphate  (cytosol)
   Genes: k141_368_78

32. Diacylglycerol kinase (n-C14:1)
   1,2-Diacyl-sn-glycerol (ditetradec-7-enoyl, n-C14:1) + ATP → ADP + H+ + 1,2-ditetradec-7-enoyl-sn-glycerol 3-phosphate  (cytosol)
   Genes: k141_1658_3 or k141_594_11 or k141_925_108

33. Phosphatidylglycerol synthase (n-C14:1)
   CDP-1,2-ditetradec-7-enoylglycerol + Glycerol 3-phosphate → CMP + H+ + Phosphatidylglycerophosphate (ditetradec-7-enoyl, n-C14:1)  (cytosol)
   Genes: k141_606_105

34. Phosphatidylglycerol phosphate phosphatase (n-C14:1)
   H2O + Phosphatidylglycerophosphate (ditetradec-7-enoyl, n-C14:1) → Phosphatidylglycerol (ditetradec-7-enoyl, n-C14:1) + Phosphate  (cytosol)
   Genes: k141_1320_86 or k141_368_78

35. Phosphatidylserine syntase (n-C14:1)
   CDP-1,2-ditetradec-7-enoylglycerol + L-Serine → CMP + H+ + Phosphatidylserine (ditetradec-7-enoyl, n-C14:1)  (cytosol)
   Genes: k141_550_315

36. Phosphatidylserine decarboxylase (n-C14:1)
   H+ + Phosphatidylserine (ditetradec-7-enoyl, n-C14:1) → CO2 + Phosphatidylethanolamine (ditetradec-7-enoyl, n-C14:1)  (cytosol)
   Genes: k141_1073_92 or k141_207_1

37. Acylphosphatase (C14:1)
   H2O + Tetradecanoyl-phosphate (n-C14:1) → 2 H+ + Phosphate + Tetradecenoate (n-C14:1)  (cytosol)
   Genes: k141_368_526

38. 2-acyl-glycerophospho-ethanolamine acyltransferase (n-C14:1)
   2-Acyl-sn-glycero-3-phosphoethanolamine (n-C14:1) + ATP + Tetradecenoate (n-C14:1) → AMP + Phosphatidylethanolamine (ditetradec-7-enoyl, n-C14:1) + Diphosphate  (cytosol)
   Genes: k141_1106_4 or k141_695_114

39. 2-acyl-glycerophospho-glycerol acyltransferase (n-C14:1)
   2-Acyl-sn-glycero-3-phosphoglycerol (n-C14:1) + ATP + Tetradecenoate (n-C14:1) → AMP + Phosphatidylglycerol (ditetradec-7-enoyl, n-C14:1) + Diphosphate  (cytosol)
   Genes: k141_1106_4 or k141_695_114

40. Acyl-(acyl carrier protein):phosphate acyltransferase (C16:1)
   H+ + Cis-hexadec-9-enoyl-[acyl-carrier protein] (n-C16:1) + Phosphate → Acyl carrier protein + Hexadecanoyl-phosphate (n-C16:1)  (cytosol)
   Genes: k141_368_423 or (k141_368_419 and k141_368_423)

41. Acyl-phosphate:glycerol-3-phosphate acyltransferase (C16:1)
   Glycerol 3-phosphate + Hexadecanoyl-phosphate (n-C16:1) → 1-hexadec-9-enoyl-sn-glycerol 3-phosphate + H+ + Phosphate  (cytosol)
   Genes: k141_972_72

42. 1-hexadec-7-enoyl-sn-glycerol 3-phosphate O-acyltransferase (n-C16:1), EC 2.3.1.51
   1-hexadec-9-enoyl-sn-glycerol 3-phosphate + Cis-hexadec-9-enoyl-[acyl-carrier protein] (n-C16:1) → Acyl carrier protein + 1,2-dihexadec-9-enoyl-sn-glycerol 3-phosphate  (cytosol)
   Genes: k141_744_2 or k141_972_23

43. CDP-diacylglycerol synthetase (n-C16:1), EC 2.7.7.41
   CTP + H+ + 1,2-dihexadec-9-enoyl-sn-glycerol 3-phosphate → CDP-1,2-dihexadec-9-enoylglycerol + Diphosphate  (cytosol)
   Genes: k141_1472_3 or k141_1531_217 or k141_414_3

44. CDP-Diacylglycerol pyrophostatase (n-C16:1), EC 3.6.1.26
   CDP-1,2-dihexadec-9-enoylglycerol + H2O → CMP + 2 H+ + 1,2-dihexadec-9-enoyl-sn-glycerol 3-phosphate  (cytosol)
   Genes: k141_685_63

45. Phosphatidate phosphatase (n-C16:1)
   H2O + 1,2-dihexadec-9-enoyl-sn-glycerol 3-phosphate → 1,2-Diacyl-sn-glycerol (dihexadec-9-enoyl, n-C16:1) + Phosphate  (cytosol)
   Genes: k141_368_78

46. Diacylglycerol kinase (n-C16:1)
   1,2-Diacyl-sn-glycerol (dihexadec-9-enoyl, n-C16:1) + ATP → ADP + H+ + 1,2-dihexadec-9-enoyl-sn-glycerol 3-phosphate  (cytosol)
   Genes: k141_1658_3 or k141_594_11 or k141_925_108

47. Phosphatidylglycerol synthase (n-C16:1), EC 2.7.8.5
   CDP-1,2-dihexadec-9-enoylglycerol + Glycerol 3-phosphate → CMP + H+ + Phosphatidylglycerophosphate (dihexadec-9-enoyl, n-C16:1)  (cytosol)
   Genes: k141_606_105

48. Phosphatidylglycerol phosphate phosphatase (n-C16:1), EC 3.1.3.27
   H2O + Phosphatidylglycerophosphate (dihexadec-9-enoyl, n-C16:1) → Phosphatidylglycerol (dihexadec-9-enoyl, n-C16:1) + Phosphate  (cytosol)
   Genes: k141_1320_86 or k141_368_78

49. Phosphatidylserine syntase (n-C16:1), EC 2.7.8.8
   CDP-1,2-dihexadec-9-enoylglycerol + L-Serine → CMP + H+ + Phosphatidylserine (dihexadec-9-enoyl, n-C16:1)  (cytosol)
   Genes: k141_207_2 or k141_550_315

50. Phosphatidylserine decarboxylase (n-C16:1), EC 4.1.1.65
   H+ + Phosphatidylserine (dihexadec-9-enoyl, n-C16:1) → CO2 + Phosphatidylethanolamine (dihexadec-9enoyl, n-C16:1)  (cytosol)
   Genes: k141_1073_92 or k141_207_1

51. Acylphosphatase (C16:1)
   H2O + Hexadecanoyl-phosphate (n-C16:1) → 2 H+ + Hexadecenoate (n-C16:1) + Phosphate  (cytosol)
   Genes: k141_368_526

52. 2-acyl-glycerophospho-ethanolamine acyltransferase (n-C16:1)
   2-Acyl-sn-glycero-3-phosphoethanolamine (n-C16:1) + ATP + Hexadecenoate (n-C16:1) → AMP + Phosphatidylethanolamine (dihexadec-9enoyl, n-C16:1) + Diphosphate  (cytosol)
   Genes: k141_1106_4 or k141_695_114

53. 2-acyl-glycerophospho-glycerol acyltransferase (n-C16:1)
   2-Acyl-sn-glycero-3-phosphoglycerol (n-C16:1) + ATP + Hexadecenoate (n-C16:1) → AMP + Phosphatidylglycerol (dihexadec-9-enoyl, n-C16:1) + Diphosphate  (cytosol)
   Genes: k141_1106_4 or k141_695_114

54. Aldose reductase (acetol)
   Acetol cytosol + H+ + NADH → (R)-Propane-1,2-diol + NAD+  (cytosol)
   Genes: k141_685_92

55. Glycerophosphodiester phosphodiesterase (Glycerophosphocholine), EC 3.1.4.2, 3.1.4.46
   Sn-Glycero-3-phosphocholine + H2O → Choline + Glycerol 3-phosphate + H+  (cytosol)
   Genes: k141_229_80 or k141_550_6

56. Glycerol-3-phosphate acyltransferase (C12:0), EC 2.3.1.15
   Dodecanoyl-ACP (n-C12:0ACP) + Glycerol 3-phosphate → 1-dodecanoyl-sn-glycerol 3-phosphate + Acyl carrier protein  (cytosol)
   Genes: k141_368_423 or k141_925_109 or (k141_368_419 and k141_925_109)

57. Glycerol-3-phosphate acyltransferase (C14:1), EC 2.3.1.15
   Glycerol 3-phosphate + Cis-tetradec-7-enoyl-[acyl-carrier protein] (n-C14:1) → 1-tetradec-7-enoyl-sn-glycerol 3-phosphate + Acyl carrier protein  (cytosol)
   Genes: k141_925_109 or (k141_368_419 and k141_925_109)

58. Glycerol-3-phosphate acyltransferase (C16:1), EC 2.3.1.15
   Glycerol 3-phosphate + Cis-hexadec-9-enoyl-[acyl-carrier protein] (n-C16:1) → 1-hexadec-9-enoyl-sn-glycerol 3-phosphate + Acyl carrier protein  (cytosol)
   Genes: k141_368_423 or k141_925_109 or (k141_368_419 and k141_925_109)

59. Glycerol 3 phosphate dehydrogenase  NAD, EC 1.1.1.8, 1.1.1.94
   Dihydroxyacetone phosphate + H+ + NADH ⇌ Glycerol 3-phosphate + NAD+  (cytosol)
   Genes: k141_1349_3 or k141_203_71

60. Glycerol 3 phosphate dehydrogenase  menaquinone 7
   Glycerol 3-phosphate + Menaquinone 7 → Dihydroxyacetone phosphate + Menaquinol 7  (cytosol)
   Genes: k141_229_101 or k141_826_2

61. Phosphatidylglycerol synthase (n-C14:0)
   CDP-1,2-ditetradecanoylglycerol + Glycerol 3-phosphate → CMP + H+ + Phosphatidylglycerophosphate (ditetradecanoyl, n-C14:0)  (cytosol)
   Genes: k141_606_105

62. Phosphatidylglycerol phosphate phosphatase (n-C14:0)
   H2O + Phosphatidylglycerophosphate (ditetradecanoyl, n-C14:0) → Phosphatidylglycerol (ditetradecanoyl, n-C14:0) + Phosphate  (cytosol)
   Genes: k141_1320_86 or k141_368_78

63. Phosphatidylglycerol synthase (n-C16:0), EC 2.7.8.5
   CDP-1,2-dihexadecanoylglycerol + Glycerol 3-phosphate → CMP + H+ + Phosphatidylglycerophosphate (dihexadecanoyl, n-C16:0)  (cytosol)
   Genes: k141_606_105

64. Phosphatidylglycerol phosphate phosphatase (n-C16:0), EC 3.1.3.27
   H2O + Phosphatidylglycerophosphate (dihexadecanoyl, n-C16:0) → Phosphatidylglycerol (dihexadecanoyl, n-C16:0) + Phosphate  (cytosol)
   Genes: k141_1320_86 or k141_368_78

65. Phosphatidylglycerol synthase (n-C18:0), EC 2.7.8.5
   CDP-1,2-dioctadecanoylglycerol + Glycerol 3-phosphate → CMP + H+ + Phosphatidylglycerophosphate (dioctadecanoyl, n-C18:0)  (cytosol)
   Genes: k141_606_105

66. Phosphatidylglycerol phosphate phosphatase (n-C18:0), EC 3.1.3.27
   H2O + Phosphatidylglycerophosphate (dioctadecanoyl, n-C18:0) → Phosphatidylglycerol (dioctadecanoyl, n-C18:0) + Phosphate  (cytosol)
   Genes: k141_1320_86 or k141_368_78

67. Phosphatidylglycerol synthase (n-C18:1), EC 2.7.8.5
   CDP-1,2-dioctadec-11-enoylglycerol + Glycerol 3-phosphate → CMP + H+ + Phosphatidylglycerophosphate (dioctadec-11-enoyl, n-C18:1)  (cytosol)
   Genes: k141_606_105

68. Phosphatidylglycerol phosphate phosphatase (n-C18:1), EC 3.1.3.27
   H2O + Phosphatidylglycerophosphate (dioctadec-11-enoyl, n-C18:1) → Phosphatidylglycerol (dioctadec-11-enoyl, n-C18:1) + Phosphate  (cytosol)
   Genes: k141_1320_86 or k141_368_78

69. Glycerophosphodiester phosphodiesterase (Glycerophosphocholine), EC 3.1.4.2, 3.1.4.46
   Sn-Glycero-3-phosphocholine + H2O → Choline + Glycerol 3-phosphate + H+  (periplasm)
   Genes: k141_550_6

70. Glycerophosphodiester phosphodiesterase (Glycerophosphoserine), EC 3.1.4.46
   Glycerophosphoserine + H2O → Glycerol 3-phosphate + H+ + L-Serine  (cytosol)
   Genes: k141_229_80 or k141_550_6

71. Glycerophosphodiester phosphodiesterase (Glycerophosphoserine), EC 3.1.4.46
   Glycerophosphoserine + H2O → Glycerol 3-phosphate + H+ + L-Serine  (periplasm)
   Genes: k141_550_6

72. Glycerophosphodiester phosphodiesterase (Glycerophosphoinositol), EC 3.1.4.44
   Sn-Glycero-3-phospho-1-inositol + H2O → Glycerol 3-phosphate + H+ + Myo-Inositol  (cytosol)
   Genes: k141_229_80 or k141_550_6 or k141_570_2

73. Glycerophosphodiester phosphodiesterase (Glycerophosphoinositol), EC 3.1.4.44
   Sn-Glycero-3-phospho-1-inositol + H2O → Glycerol 3-phosphate + H+ + Myo-Inositol  (periplasm)
   Genes: k141_550_6

74. Lysophospholipase L2 (2-acylglycerophosphotidate, n-C12:0), EC 3.1.1.5
   2-dodecanoyl-sn-glycerol 3-phosphate + H2O → Dodecanoate (n-C12:0) + Glycerol 3-phosphate + 2 H+  (cytosol)
   Genes: k141_1374_59

75. Lysophospholipase L2 (2-acylglycerophosphotidate, n-C14:1), EC 3.1.1.5
   2-tetradec-7-enoyl-sn-glycerol 3-phosphate + H2O → Glycerol 3-phosphate + 2 H+ + Tetradecenoate (n-C14:1)  (cytosol)
   Genes: k141_1374_59

76. Lysophospholipase L2 (2-acylglycerophosphotidate, n-C16:1)
   2-hexadec-9-enoyl-sn-glycerol 3-phosphate + H2O → Glycerol 3-phosphate + 2 H+ + Hexadecenoate (n-C16:1)  (cytosol)
   Genes: k141_1374_59

77. Lysophospholipase L2 (2-acylglycerophosphoethanolamine, n-C12:0)
   2-Acyl-sn-glycero-3-phosphoethanolamine (n-C12:0) + H2O → Dodecanoate (n-C12:0) + Sn-Glycero-3-phosphoethanolamine + H+  (cytosol)
   Genes: k141_1374_59

78. Glycerophosphodiester phosphodiesterase (Glycerophosphoethanolamine), EC 3.1.4.2, 3.1.4.46
   Sn-Glycero-3-phosphoethanolamine + H2O → Ethanolamine + Glycerol 3-phosphate + H+  (cytosol)
   Genes: k141_229_80 or k141_550_6

79. Lysophospholipase L2 (2-acylglycerophosphoethanolamine, n-C14:1)
   2-Acyl-sn-glycero-3-phosphoethanolamine (n-C14:1) + H2O → Sn-Glycero-3-phosphoethanolamine + H+ + Tetradecenoate (n-C14:1)  (cytosol)
   Genes: k141_1374_59

80. Lysophospholipase L2 (2-acylglycerophosphoethanolamine, n-C16:1)
   2-Acyl-sn-glycero-3-phosphoethanolamine (n-C16:1) + H2O → Sn-Glycero-3-phosphoethanolamine + H+ + Hexadecenoate (n-C16:1)  (cytosol)
   Genes: k141_1374_59

81. Lysophospholipase L2 (2-acylglycerophosphoglycerol, n-C12:0)
   2-Acyl-sn-glycero-3-phosphoglycerol (n-C12:0) + H2O → Dodecanoate (n-C12:0) + Glycerophosphoglycerol + H+  (cytosol)
   Genes: k141_1374_59

82. Glycerophosphodiester phosphodiesterase (Glycerophosphoglycerol), EC 3.1.4.46
   Glycerophosphoglycerol + H2O → Glycerol 3-phosphate + Glycerol + H+  (cytosol)
   Genes: k141_229_80 or k141_550_6

83. Lysophospholipase L2 (2-acylglycerophosphoglycerol, n-C14:1)
   2-Acyl-sn-glycero-3-phosphoglycerol (n-C14:1) + H2O → Glycerophosphoglycerol + H+ + Tetradecenoate (n-C14:1)  (cytosol)
   Genes: k141_1374_59

84. Lysophospholipase L2 (2-acylglycerophosphoglycerol, n-C16:1)
   2-Acyl-sn-glycero-3-phosphoglycerol (n-C16:1) + H2O → Glycerophosphoglycerol + H+ + Hexadecenoate (n-C16:1)  (cytosol)
   Genes: k141_1374_59

85. Phosphatidylglycerol phosphate phosphatase (periplasm, n-C14:0), EC 3.1.3.27
   H2O + Phosphatidylglycerophosphate (didodecanoyl, n-C12:0) → Phosphatidylglycerol (didodecanoyl, n-C12:0) + Phosphate  (periplasm)
   Genes: k141_1320_86 or k141_368_78

86. Cardiolipin synthase (periplasmic, n-C12:0)
   2 Phosphatidylglycerol (didodecanoyl, n-C12:0) ⇌ Cardiolipin (tetradodecanoyl, n-C12:0) + Glycerol  (periplasm)
   Genes: k141_1541_3 or k141_1592_154 or k141_368_182 or k141_368_465

87. Cardiolipin hydrolase (periplasm, n-C12:0)
   Cardiolipin (tetradodecanoyl, n-C12:0) + H2O → H+ + 1,2-didodecanoyl-sn-glycerol 3-phosphate + Phosphatidylglycerol (didodecanoyl, n-C12:0)  (periplasm)

88. Phospholipase A1 (phosphatidate, n-C12:0) (periplasm), EC 3.1.1.32
   H2O + 1,2-didodecanoyl-sn-glycerol 3-phosphate → 2-dodecanoyl-sn-glycerol 3-phosphate + Dodecanoate (n-C12:0)  (periplasm)
   Genes: k141_1374_54

89. Phospholipase A2 (phosphatidate, n-C12:0) (periplasm), EC 3.1.1.4
   H2O + 1,2-didodecanoyl-sn-glycerol 3-phosphate → 1-dodecanoyl-sn-glycerol 3-phosphate + Dodecanoate (n-C12:0) + H+  (periplasm)
   Genes: k141_1374_54

90. Lysophospholipase L1 (2-acylglycerophosphotidate, n-C12:0) (periplasm), EC 3.1.1.5
   1-dodecanoyl-sn-glycerol 3-phosphate + H2O → Dodecanoate (n-C12:0) + Glycerol 3-phosphate + H+  (periplasm)
   Genes: k141_1320_6

91. Phospholipase A1 (phosphatidylglycerol, n-C12:0) (periplasm)
   H2O + Phosphatidylglycerol (didodecanoyl, n-C12:0) → 2-Acyl-sn-glycero-3-phosphoglycerol (n-C12:0) + Dodecanoate (n-C12:0) + H+  (periplasm)
   Genes: k141_1374_54

92. Phospholipase A2 (phosphatidylglycerol, n-C12:0) (periplasm)
   H2O + Phosphatidylglycerol (didodecanoyl, n-C12:0) → 1-Acyl-sn-glycero-3-phosphoglycerol (n-C12:0) + Dodecanoate (n-C12:0) + H+  (periplasm)
   Genes: k141_1374_54

93. Lysophospholipase L1 (2-acylglycerophosphoglycerol, n-C12:0) (periplasm)
   1-Acyl-sn-glycero-3-phosphoglycerol (n-C12:0) + H2O → Dodecanoate (n-C12:0) + Glycerophosphoglycerol + H+  (periplasm)
   Genes: k141_1320_6

94. Glycerophosphodiester phosphodiesterase (Glycerophosphoglycerol), EC 3.1.4.46
   Glycerophosphoglycerol + H2O → Glycerol 3-phosphate + Glycerol + H+  (periplasm)
   Genes: k141_550_6

95. Cardiolipin synthase (periplasmic, n-C14:0)
   2 Phosphatidylglycerol (ditetradecanoyl, n-C14:0) ⇌ Cardiolipin (tetratetradecanoyl, n-C14:0) + Glycerol  (periplasm)
   Genes: k141_1541_3 or k141_1592_154 or k141_368_182 or k141_368_465

96. Cardiolipin hydrolase (periplasm, n-C14:0)
   Cardiolipin (tetratetradecanoyl, n-C14:0) + H2O → H+ + 1,2-ditetradecanoyl-sn-glycerol 3-phosphate + Phosphatidylglycerol (ditetradecanoyl, n-C14:0)  (periplasm)

97. Phosphatidate phosphatase (periplasmic, n-C14:0)
   H2O + 1,2-ditetradecanoyl-sn-glycerol 3-phosphate → 1,2-Diacyl-sn-glycerol (ditetradecanoyl, n-C14:0) + Phosphate  (periplasm)
   Genes: k141_368_78

98. Phospholipase A1 (phosphatidylglycerol, n-C14:0) (periplasm)
   H2O + Phosphatidylglycerol (ditetradecanoyl, n-C14:0) → 2-Acyl-sn-glycero-3-phosphoglycerol (n-C14:0) + H+ + Tetradecanoate (n-C14:0)  (periplasm)
   Genes: k141_1374_54

99. Cardiolipin synthase (periplasmic, n-C14:1)
   2 Phosphatidylglycerol (ditetradec-7-enoyl, n-C14:1) ⇌ Cardiolipin (tetratetradec-7-enoyl, n-C14:1) + Glycerol  (periplasm)
   Genes: k141_1541_3 or k141_1592_154 or k141_368_182 or k141_368_465

100. Cardiolipin hydrolase (periplasm, n-C14:1)
   Cardiolipin (tetratetradec-7-enoyl, n-C14:1) + H2O → H+ + 1,2-ditetradec-7-enoyl-sn-glycerol 3-phosphate + Phosphatidylglycerol (ditetradec-7-enoyl, n-C14:1)  (periplasm)

101. Phospholipase A1 (phosphatidate, n-C14:1) (periplasm), EC 3.1.1.32
   H2O + 1,2-ditetradec-7-enoyl-sn-glycerol 3-phosphate → 2-tetradec-7-enoyl-sn-glycerol 3-phosphate + Tetradecenoate (n-C14:1)  (periplasm)
   Genes: k141_1374_54

102. Phospholipase A2 (phosphatidate, n-C14:1) (periplasm), EC 3.1.1.4
   H2O + 1,2-ditetradec-7-enoyl-sn-glycerol 3-phosphate → 1-tetradec-7-enoyl-sn-glycerol 3-phosphate + H+ + Tetradecenoate (n-C14:1)  (periplasm)
   Genes: k141_1374_54

103. Lysophospholipase L1 (2-acylglycerophosphotidate, n-C14:1) (periplasm), EC 3.1.1.5
   1-tetradec-7-enoyl-sn-glycerol 3-phosphate + H2O → Glycerol 3-phosphate + H+ + Tetradecenoate (n-C14:1)  (periplasm)
   Genes: k141_1320_6

104. Phospholipase A1 (phosphatidylglycerol, n-C14:1) (periplasm)
   H2O + Phosphatidylglycerol (ditetradec-7-enoyl, n-C14:1) → 2-Acyl-sn-glycero-3-phosphoglycerol (n-C14:1) + H+ + Tetradecenoate (n-C14:1)  (periplasm)
   Genes: k141_1374_54

105. Phospholipase A2 (phosphatidylglycerol, n-C14:1) (periplasm)
   H2O + Phosphatidylglycerol (ditetradec-7-enoyl, n-C14:1) → 1-Acyl-sn-glycero-3-phosphoglycerol (n-C14:1) + H+ + Tetradecenoate (n-C14:1)  (periplasm)
   Genes: k141_1374_54

106. Lysophospholipase L1 (2-acylglycerophosphoglycerol, n-C14:1) (periplasm)
   1-Acyl-sn-glycero-3-phosphoglycerol (n-C14:1) + H2O → Glycerophosphoglycerol + H+ + Tetradecenoate (n-C14:1)  (periplasm)
   Genes: k141_1320_6

107. Cardiolipin synthase (periplasmic, n-C16:0)
   2 Phosphatidylglycerol (dihexadecanoyl, n-C16:0) ⇌ Cardiolipin (tetrahexadecanoyl, n-C16:0) + Glycerol  (periplasm)
   Genes: k141_1541_3 or k141_1592_154 or k141_368_182 or k141_368_465

108. Cardiolipin hydrolase (periplasm, n-C16:0)
   Cardiolipin (tetrahexadecanoyl, n-C16:0) + H2O → H+ + 1,2-dihexadecanoyl-sn-glycerol 3-phosphate + Phosphatidylglycerol (dihexadecanoyl, n-C16:0)  (periplasm)

109. Phosphatidate phosphatase (periplasmic, n-C16:0), EC 3.1.3.4
   H2O + 1,2-dihexadecanoyl-sn-glycerol 3-phosphate → 1,2-Diacyl-sn-glycerol (dihexadecanoyl, n-C16:0) + Phosphate  (periplasm)
   Genes: k141_368_78

110. Phospholipase A1 (phosphatidylglycerol, n-C16:0) (periplasm)
   H2O + Phosphatidylglycerol (dihexadecanoyl, n-C16:0) → 2-Acyl-sn-glycero-3-phosphoglycerol (n-C16:0) + H+ + Hexadecanoate (n-C16:0)  (periplasm)
   Genes: k141_1374_54

111. Cardiolipin synthase (periplasmic, n-C16:1)
   2 Phosphatidylglycerol (dihexadec-9-enoyl, n-C16:1) ⇌ Cardiolipin (tetrahexadec-9-enoyl, n-C16:1) + Glycerol  (periplasm)
   Genes: k141_1541_3 or k141_1592_154 or k141_368_182 or k141_368_465

112. Cardiolipin hydrolase (periplasm, n-C16:1)
   Cardiolipin (tetrahexadec-9-enoyl, n-C16:1) + H2O → H+ + 1,2-dihexadec-9-enoyl-sn-glycerol 3-phosphate + Phosphatidylglycerol (dihexadec-9-enoyl, n-C16:1)  (periplasm)

113. Phospholipase A1 (phosphatidate, n-C16:1) (periplasm)
   H2O + 1,2-dihexadec-9-enoyl-sn-glycerol 3-phosphate → 2-hexadec-9-enoyl-sn-glycerol 3-phosphate + Hexadecenoate (n-C16:1)  (periplasm)
   Genes: k141_1374_54

114. Phospholipase A2 (phosphatidate, n-C16:1) (periplasm)
   H2O + 1,2-dihexadec-9-enoyl-sn-glycerol 3-phosphate → 1-hexadec-9-enoyl-sn-glycerol 3-phosphate + H+ + Hexadecenoate (n-C16:1)  (periplasm)
   Genes: k141_1374_54

115. Lysophospholipase L1 (2-acylglycerophosphotidate, n-C16:1) (periplasm)
   1-hexadec-9-enoyl-sn-glycerol 3-phosphate + H2O → Glycerol 3-phosphate + H+ + Hexadecenoate (n-C16:1)  (periplasm)
   Genes: k141_1320_6

116. Phospholipase A1 (phosphatidylglycerol, n-C16:1) (periplasm)
   H2O + Phosphatidylglycerol (dihexadec-9-enoyl, n-C16:1) → 2-Acyl-sn-glycero-3-phosphoglycerol (n-C16:1) + H+ + Hexadecenoate (n-C16:1)  (periplasm)
   Genes: k141_1374_54

117. Phospholipase A2 (phosphatidylglycerol, n-C16:1) (periplasm)
   H2O + Phosphatidylglycerol (dihexadec-9-enoyl, n-C16:1) → 1-Acyl-sn-glycero-3-phosphoglycerol (n-C16:1) + H+ + Hexadecenoate (n-C16:1)  (periplasm)
   Genes: k141_1374_54

118. Lysophospholipase L1 (2-acylglycerophosphoglycerol, n-C16:1) (periplasm)
   1-Acyl-sn-glycero-3-phosphoglycerol (n-C16:1) + H2O → Glycerophosphoglycerol + H+ + Hexadecenoate (n-C16:1)  (periplasm)
   Genes: k141_1320_6

119. Cardiolipin synthase (periplasmic, n-C18:0)
   2 Phosphatidylglycerol (dioctadecanoyl, n-C18:0) ⇌ Cardiolipin (tetraoctadecanoyl, n-C18:0) + Glycerol  (periplasm)
   Genes: k141_1541_3 or k141_1592_154 or k141_368_182 or k141_368_465

120. Cardiolipin hydrolase (periplasm, n-C18:0)
   Cardiolipin (tetraoctadecanoyl, n-C18:0) + H2O → H+ + 1,2-dioctadecanoyl-sn-glycerol 3-phosphate + Phosphatidylglycerol (dioctadecanoyl, n-C18:0)  (periplasm)

121. Phosphatidate phosphatase (periplasmic, n-C18:0)
   H2O + 1,2-dioctadecanoyl-sn-glycerol 3-phosphate → 1,2-Diacyl-sn-glycerol (dioctadecanoyl, n-C18:0) + Phosphate  (periplasm)
   Genes: k141_368_78

122. Phospholipase A1 (phosphatidylglycerol, n-C18:0) (periplasm)
   H2O + Phosphatidylglycerol (dioctadecanoyl, n-C18:0) → 2-Acyl-sn-glycero-3-phosphoglycerol (n-C18:0) + H+ + Octadecanoate (n-C18:0)  (periplasm)
   Genes: k141_1374_54

123. Cardiolipin synthase (periplasmic, n-C18:1)
   2 Phosphatidylglycerol (dioctadec-11-enoyl, n-C18:1) ⇌ Cardiolipin (tetraoctadec-11-enoyl, n-C18:1) + Glycerol  (periplasm)
   Genes: k141_1541_3 or k141_1592_154 or k141_368_182 or k141_368_465

124. Cardiolipin hydrolase (periplasm, n-C18:1)
   Cardiolipin (tetraoctadec-11-enoyl, n-C18:1) + H2O → H+ + 1,2-dioctadec-11-enoyl-sn-glycerol 3-phosphate + Phosphatidylglycerol (dioctadec-11-enoyl, n-C18:1)  (periplasm)

125. Phosphatidate phosphatase (periplasmic, n-C18:1)
   H2O + 1,2-dioctadec-11-enoyl-sn-glycerol 3-phosphate → 1,2-Diacyl-sn-glycerol (dioctadec-11-enoyl, n-C18:1) + Phosphate  (periplasm)
   Genes: k141_368_78

126. Phospholipase A1 (phosphatidylglycerol, n-C18:1) (periplasm)
   H2O + Phosphatidylglycerol (dioctadec-11-enoyl, n-C18:1) → 2-Acyl-sn-glycero-3-phosphoglycerol (n-C18:1) + H+ + Octadecenoate (n-C18:1)  (periplasm)
   Genes: k141_1374_54

127. Phosphatidylglycerol phosphate phosphatase (periplasm, n-C14:0)
   H2O + Phosphatidylglycerophosphate (ditetradecanoyl, n-C14:0) → Phosphatidylglycerol (ditetradecanoyl, n-C14:0) + Phosphate  (periplasm)
   Genes: k141_1320_86 or k141_368_78

128. Phosphatidylglycerol phosphate phosphatase (periplasm, n-C14:1)
   H2O + Phosphatidylglycerophosphate (ditetradec-7-enoyl, n-C14:1) → Phosphatidylglycerol (ditetradec-7-enoyl, n-C14:1) + Phosphate  (periplasm)
   Genes: k141_1320_86 or k141_368_78

129. Phosphatidylglycerol phosphate phosphatase (periplasm, n-C16:0), EC 3.1.3.27
   H2O + Phosphatidylglycerophosphate (dihexadecanoyl, n-C16:0) → Phosphatidylglycerol (dihexadecanoyl, n-C16:0) + Phosphate  (periplasm)
   Genes: k141_1320_86 or k141_368_78

130. Phosphatidylglycerol phosphate phosphatase (periplasm, n-C16:1), EC 3.1.3.27
   H2O + Phosphatidylglycerophosphate (dihexadec-9-enoyl, n-C16:1) → Phosphatidylglycerol (dihexadec-9-enoyl, n-C16:1) + Phosphate  (periplasm)
   Genes: k141_1320_86 or k141_368_78

131. Phosphatidylglycerol phosphate phosphatase (periplasm, n-C18:0), EC 3.1.3.27
   H2O + Phosphatidylglycerophosphate (dioctadecanoyl, n-C18:0) → Phosphatidylglycerol (dioctadecanoyl, n-C18:0) + Phosphate  (periplasm)
   Genes: k141_1320_86 or k141_368_78

132. Phosphatidylglycerol phosphate phosphatase (periplasm, n-C18:1), EC 3.1.3.27
   H2O + Phosphatidylglycerophosphate (dioctadec-11-enoyl, n-C18:1) → Phosphatidylglycerol (dioctadec-11-enoyl, n-C18:1) + Phosphate  (periplasm)
   Genes: k141_1320_86 or k141_368_78

133. Phospholipase A1 (phosphatidylethanolamine, n-C12:0) (periplasm)
   H2O + Phosphatidylethanolamine (didodecanoyl, n-C12:0) → 2-Acyl-sn-glycero-3-phosphoethanolamine (n-C12:0) + Dodecanoate (n-C12:0) + H+  (periplasm)
   Genes: k141_1374_54

134. Phospholipase A1 (phosphatidylethanolamine, n-C14:0) (periplasm)
   H2O + Phosphatidylethanolamine (ditetradecanoyl, n-C14:0) → 2-Acyl-sn-glycero-3-phosphoethanolamine (n-C14:0) + H+ + Tetradecanoate (n-C14:0)  (periplasm)
   Genes: k141_1374_54

135. Phospholipase A1 (phosphatidylethanolamine, n-C14:1) (periplasm)
   H2O + Phosphatidylethanolamine (ditetradec-7-enoyl, n-C14:1) → 2-Acyl-sn-glycero-3-phosphoethanolamine (n-C14:1) + H+ + Tetradecenoate (n-C14:1)  (periplasm)
   Genes: k141_1374_54

136. Phospholipase A1 (phosphatidylethanolamine, n-C16:0) (periplasm), EC 3.1.1.32
   H2O + Phosphatidylethanolamine (dihexadecanoyl, n-C16:0) → 2-Acyl-sn-glycero-3-phosphoethanolamine (n-C16:0) + H+ + Hexadecanoate (n-C16:0)  (periplasm)
   Genes: k141_1374_54

137. Phospholipase A1 (phosphatidylethanolamine, n-C16:1) (periplasm)
   H2O + Phosphatidylethanolamine (dihexadec-9enoyl, n-C16:1) → 2-Acyl-sn-glycero-3-phosphoethanolamine (n-C16:1) + H+ + Hexadecenoate (n-C16:1)  (periplasm)
   Genes: k141_1374_54

138. Phospholipase A1 (phosphatidylethanolamine, n-C18:0) (periplasm), EC 3.1.1.32
   H2O + Phosphatidylethanolamine (dioctadecanoyl, n-C18:0) → 2-Acyl-sn-glycero-3-phosphoethanolamine (n-C18:0) + H+ + Octadecanoate (n-C18:0)  (periplasm)
   Genes: k141_1374_54

139. Phospholipase A1 (phosphatidylethanolamine, n-C18:1) (periplasm)
   H2O + Phosphatidylethanolamine (dioctadec-11-enoyl, n-C18:1) → 2-Acyl-sn-glycero-3-phosphoethanolamine (n-C18:1) + H+ + Octadecenoate (n-C18:1)  (periplasm)
   Genes: k141_1374_54

140. Phospholipase A2 (phosphatidylethanolamine, n-C12:0) (periplasm)
   H2O + Phosphatidylethanolamine (didodecanoyl, n-C12:0) → 1-Acyl-sn-glycero-3-phosphoethanolamine (n-C12:0) + Dodecanoate (n-C12:0) + H+  (periplasm)
   Genes: k141_1374_54

141. Lysophospholipase L1 (2-acylglycerophosphoethanolamine, n-C12:0) (periplasm)
   1-Acyl-sn-glycero-3-phosphoethanolamine (n-C12:0) + H2O → Dodecanoate (n-C12:0) + Sn-Glycero-3-phosphoethanolamine + H+  (periplasm)
   Genes: k141_1320_6

142. Glycerophosphodiester phosphodiesterase (Glycerophosphoethanolamine), EC 3.1.4.2, 3.1.4.46
   Sn-Glycero-3-phosphoethanolamine + H2O → Ethanolamine + Glycerol 3-phosphate + H+  (periplasm)
   Genes: k141_550_6

143. Phospholipase A2 (phosphatidylethanolamine, n-C14:1) (periplasm)
   H2O + Phosphatidylethanolamine (ditetradec-7-enoyl, n-C14:1) → 1-Acyl-sn-glycero-3-phosphoethanolamine (n-C14:1) + H+ + Tetradecenoate (n-C14:1)  (periplasm)
   Genes: k141_1374_54

144. Lysophospholipase L1 (2-acylglycerophosphoethanolamine, n-C14:1) (periplasm)
   1-Acyl-sn-glycero-3-phosphoethanolamine (n-C14:1) + H2O → Sn-Glycero-3-phosphoethanolamine + H+ + Tetradecenoate (n-C14:1)  (periplasm)
   Genes: k141_1320_6

145. Phospholipase A2 (phosphatidylethanolamine, n-C16:1) (periplasm)
   H2O + Phosphatidylethanolamine (dihexadec-9enoyl, n-C16:1) → 1-Acyl-sn-glycero-3-phosphoethanolamine (n-C16:1) + H+ + Hexadecenoate (n-C16:1)  (periplasm)
   Genes: k141_1374_54

146. Lysophospholipase L1 (2-acylglycerophosphoethanolamine, n-C16:1) (periplasm)
   1-Acyl-sn-glycero-3-phosphoethanolamine (n-C16:1) + H2O → Sn-Glycero-3-phosphoethanolamine + H+ + Hexadecenoate (n-C16:1)  (periplasm)
   Genes: k141_1320_6

147. CDP-Diacylglycerol pyrophostatase (n-C14:0), EC 3.6.1.26
   CDP-1,2-ditetradecanoylglycerol + H2O → CMP + 2 H+ + 1,2-ditetradecanoyl-sn-glycerol 3-phosphate  (cytosol)
   Genes: k141_685_63

148. CDP-diacylglycerol synthetase (n-C14:0), EC 2.7.7.41
   CTP + H+ + 1,2-ditetradecanoyl-sn-glycerol 3-phosphate → CDP-1,2-ditetradecanoylglycerol + Diphosphate  (cytosol)
   Genes: k141_1472_3 or k141_1531_217 or k141_414_3

149. Phosphatidate phosphatase (n-C14:0)
   H2O + 1,2-ditetradecanoyl-sn-glycerol 3-phosphate → 1,2-Diacyl-sn-glycerol (ditetradecanoyl, n-C14:0) + Phosphate  (cytosol)
   Genes: k141_368_78

150. Diacylglycerol kinase (n-C14:0)
   1,2-Diacyl-sn-glycerol (ditetradecanoyl, n-C14:0) + ATP → ADP + H+ + 1,2-ditetradecanoyl-sn-glycerol 3-phosphate  (cytosol)
   Genes: k141_1658_3 or k141_594_11 or k141_925_108

151. CDP-Diacylglycerol pyrophostatase (n-C16:0), EC 3.6.1.26
   CDP-1,2-dihexadecanoylglycerol + H2O → CMP + 2 H+ + 1,2-dihexadecanoyl-sn-glycerol 3-phosphate  (cytosol)
   Genes: k141_685_63

152. CDP-diacylglycerol synthetase (n-C16:0), EC 2.7.7.41
   CTP + H+ + 1,2-dihexadecanoyl-sn-glycerol 3-phosphate → CDP-1,2-dihexadecanoylglycerol + Diphosphate  (cytosol)
   Genes: k141_1472_3 or k141_1531_217 or k141_414_3

153. Phosphatidate phosphatase (n-C16:0), EC 3.1.3.4
   H2O + 1,2-dihexadecanoyl-sn-glycerol 3-phosphate → 1,2-Diacyl-sn-glycerol (dihexadecanoyl, n-C16:0) + Phosphate  (cytosol)
   Genes: k141_368_78

154. Diacylglycerol kinase (n-C16:0), EC 2.7.1.107
   1,2-Diacyl-sn-glycerol (dihexadecanoyl, n-C16:0) + ATP → ADP + H+ + 1,2-dihexadecanoyl-sn-glycerol 3-phosphate  (cytosol)
   Genes: k141_1658_3 or k141_594_11 or k141_770_146 or k141_925_108

155. CDP-Diacylglycerol pyrophostatase (n-C18:0), EC 3.6.1.26
   CDP-1,2-dioctadecanoylglycerol + H2O → CMP + 2 H+ + 1,2-dioctadecanoyl-sn-glycerol 3-phosphate  (cytosol)
   Genes: k141_685_63

156. CDP-diacylglycerol synthetase (n-C18:0), EC 2.7.7.41
   CTP + H+ + 1,2-dioctadecanoyl-sn-glycerol 3-phosphate → CDP-1,2-dioctadecanoylglycerol + Diphosphate  (cytosol)
   Genes: k141_1472_3 or k141_1531_217 or k141_414_3

157. Phosphatidate phosphatase (n-C18:0)
   H2O + 1,2-dioctadecanoyl-sn-glycerol 3-phosphate → 1,2-Diacyl-sn-glycerol (dioctadecanoyl, n-C18:0) + Phosphate  (cytosol)
   Genes: k141_368_78

158. Diacylglycerol kinase (n-C18:0)
   1,2-Diacyl-sn-glycerol (dioctadecanoyl, n-C18:0) + ATP → ADP + H+ + 1,2-dioctadecanoyl-sn-glycerol 3-phosphate  (cytosol)
   Genes: k141_1658_3 or k141_594_11 or k141_925_108

159. CDP-Diacylglycerol pyrophostatase (n-C18:1), EC 3.6.1.26
   CDP-1,2-dioctadec-11-enoylglycerol + H2O → CMP + 2 H+ + 1,2-dioctadec-11-enoyl-sn-glycerol 3-phosphate  (cytosol)
   Genes: k141_685_63

160. CDP-diacylglycerol synthetase (n-C18:1), EC 2.7.7.41
   CTP + H+ + 1,2-dioctadec-11-enoyl-sn-glycerol 3-phosphate → CDP-1,2-dioctadec-11-enoylglycerol + Diphosphate  (cytosol)
   Genes: k141_1472_3 or k141_1531_217 or k141_414_3

161. Phosphatidate phosphatase (n-C18:1)
   H2O + 1,2-dioctadec-11-enoyl-sn-glycerol 3-phosphate → 1,2-Diacyl-sn-glycerol (dioctadec-11-enoyl, n-C18:1) + Phosphate  (cytosol)
   Genes: k141_368_78

162. Diacylglycerol kinase (n-C18:1)
   1,2-Diacyl-sn-glycerol (dioctadec-11-enoyl, n-C18:1) + ATP → ADP + H+ + 1,2-dioctadec-11-enoyl-sn-glycerol 3-phosphate  (cytosol)
   Genes: k141_1658_3 or k141_594_11 or k141_925_108

Genes: k141_695_115, k141_1106_4, k141_695_114, k141_368_423, k141_368_419, k141_744_2, k141_972_23, k141_685_92, k141_972_72, k141_368_526, k141_685_63, k141_1541_3, k141_1592_154, k141_368_182, k141_368_465, k141_1658_3, k141_594_11, k141_925_108, k141_770_146, k141_1472_3, k141_1531_217, k141_414_3, k141_925_109, k141_1349_3, k141_203_71, k141_229_101, k141_826_2, k141_229_80, k141_550_6, k141_570_2, k141_1320_6, k141_1374_59, k141_368_78, k141_1320_86, k141_606_105, k141_1374_54, k141_1073_92, k141_207_1, k141_207_2, k141_550_315

Subsystem: Glycerophospholipid metabolism